iYL1228 strain model KP12782: Extracellular exchange
Organism: Klebsiella pneumoniae strain KP12782
289 reactions.

Boundary reactions, extracellular space, leaves the system: (S)-Propane-1,2-diol; 1,3-Propanediol; 1,4-alpha-D-glucan; 1,5-Diaminopentane; 2',3'-Cyclic AMP; 2',3'-Cyclic CMP; 2',3'-Cyclic GMP; 2',3'-Cyclic UMP; 2,3-diaminopropionate; Meso-2,6-Diaminoheptanedioate; 2-Dehydro-3-deoxy-D-gluconate; 3,4-Dihydroxyphenylacetaldehyde; 3 AMP C10H12N5O7P; 3 CMP C9H12N3O8P; Guanosine 3 phosphate C10H12N5O8P; 3-hydroxycinnamic acid; 3-(3-hydroxy-phenyl)propionate; 3 UMP C9H11N2O9P; 4-Aminobutanoate; 4-Hydroxyphenylacetaldehyde; 4-Hydroxyphenylacetate; 5-Dehydro-D-gluconate; L-alanine-D-glutamate-meso-2,6-diaminoheptanedioate; L-alanine-D-glutamate-meso-2,6-diaminoheptanedioate-D-alanine; D-Arabitol; Acetate; Acetaldehyde; N-Acetyl-D-galactosamine; N-Acetyl-D-galactosamine 1-phosphate; N-Acetyl-D-glucosamine; N-Acetyl-D-glucosamine 1-phosphate; N-Acetyl-D-mannosamine; N-Acetylmuramate; 4-Amino-4-deoxy-L-arabinose modified core oligosaccharide lipid A; O-Acetyl-L-serine; Adenine; Adenosine; Adenosylcobalamin; Silver; Agmatine; 2-Oxoglutarate; Beta-Alanine; D-Alanine; L-Alanine; D-Alanyl-D-alanine; D-Allose; AMP C10H12N5O7P; N-Acetyl-D-glucosamine(anhydrous)N-Acetylmuramic acid; L-Arabinose; L-Arginine; L-Ascorbate; L-Asparagine; Arsenite; L-Aspartate; R R 2 3 Butanediol C4H10O2; Butyrate (n-C4:0); Butanesulfonate; Benzoate; Cobinamide; Cob(I)alamin; Cadmium; Cellobiose; Cys Gly C5H10N2O3S; Choline C5H14NO; Citrate; CMP C9H12N3O8P; Core oligosaccharide lipid A; L-Carnitine; Cytosine; Cu+; Hydrogen cyanide; Cyanate; D-Cysteine; L-Cysteine; Cytidine; Deoxyadenosine; DAMP C10H12N5O6P; Decanoate (n-C10:0); DCMP C9H12N3O7P; Deoxycytidine; Dodecanoate (n-C12:0); DGMP C10H12N5O7P; Deoxyguanosine; Dihydroxyacetone; Diacetyl C4H6O2; DIMP C10H12N4O7P; Deoxyinosine; Dimethyl sulfide; Dimethyl sulfoxide; Dopamine; DTMP C10H13N2O8P; DUMP C9H11N2O8P; Deoxyuridine; Ethanolamine; Ethanesulfonate; Ethanol; D-Fructose 6-phosphate; Formaldehyde; Ferric 2,3-dihydroxybenzoylserine; Fe(III)hydroxamate; Ferrichrome; Fe-enterobactin; Generic ferrioxamine-Fe-III; Formate; D-Fructose; Fructoselysine; D-Fructuronate; L-Fucose; Fumarate; D-Glucose 1-phosphate; Sn-Glycero-3-phosphocholine; Sn-Glycero-3-phosphoethanolamine; Glycerophosphoglycerol; Sn-Glycero-3-phospho-1-inositol; Glycerophosphoserine; D-Glucose 6-phosphate; D-Galactose; Beta D-Galactose; Alpha-D-Galactose 1-phosphate; D-Galactarate; D-Galactonate; L-Galactonate; Galactitol; D-Galacturonate; D-Glucosamine; D-Glucosamine 6-phosphate; GDP C10H12N5O11P2; D-Gluconate; D-Glucarate; D-Glucuronate; D-Glucuronate 1-phosphate; L-Glutamine; L-Glutamate; Glycine; D-Glyceraldehyde; Glycine betaine; Glycerol; (R)-Glycerate; Glycerol 2-phosphate; Glycerol 3-phosphate; Glycolate C2H3O3; GMP C10H12N5O8P; Guanosine; Oxidized glutathione; Reduced glutathione; GTP C10H12N5O14P3; Guanine; Hydrogen; H2O; Hydrogen peroxide.

Boundary reactions, extracellular space, leaves the system: Hydrogen sulfide; Hepta-acylated core oligosaccharide lipid A (E. coli); Hepta-acylated KDO(2)-lipid (A); Hexadecanoate (n-C16:0); Hexadecenoate (n-C16:1); Mercury charged 2 Hg; L-Histidine; L-Homoserine; Hexanoate (n-C6:0); Hypoxanthine; L-Idonate; L-Isoleucine; IMP C10H11N4O8P; Indole; Myo-Inositol; Inosine; Isethionic acid; Potassium; KDO(2)-lipid IV(A); D-Lactate; L-Lactate; Lactose C12H22O11; L-Leucine; KDO(2)-lipid (A); Cold adapted KDO(2)-lipid (A); L-Lysine; L-Lyxose; D-Malate; L-Malate; Maltose C12H22O11; Maltohexaose; Maltopentaose; Maltotriose C18H32O16; Maltotetraose; D-Mannose; D-Mannose 6-phosphate; 2(alpha-D-Mannosyl)-D-glycerate; Melibiose C12H22O11; D-Methionine; L-Methionine; L-methionine-R-sulfoxide; L-Methionine Sulfoxide; S-Methyl-L-methionine; D-Mannitol; Methanesulfonate; Nitrous oxide; Nicotinate; Nickel; NMN C11H14N2O8P; Nitric oxide; Nitrite; Nitrate; Superoxide anion; Octadecanoate (n-C18:0); Octadecenoate (n-C18:1); Octanoate (n-C8:0); Ornithine; Orotate C5H3N2O4; Phenylacetaldehyde; Phenethylamine; L-Phenylalanine; Protoheme C34H30FeN4O4; (R)-Pantothenate; Propionate (n-C3:0); Propanal; Phenylpropanoate; Phosphonate; L-Proline; L-Prolinylglycine; Psicoselysine; O-Phospho-L-serine; Putrescine; Pyruvate; Alpha-D-Ribose 5-phosphate; Ribitol; D-Ribose; L-Rhamnose; D-Sorbitol; D-Serine; L-Serine; Shikimate; Sulfur dioxide; Sulfite; Spermidine; Succinate; Sucrose C12H22O11; Sulfoacetate; L-tartrate; Taurine C2H7NO3S; Thiocyanate; Thiamin; L-Threonine; L-Threonine O-3-phosphate; Thymine C5H6N2O2; Thymidine C10H14N2O5; Trimethylamine; Trimethylamine N-oxide; Trehalose; L-Tryptophan; Thiosulfate; Tetradecanoate (n-C14:0); Tetradecenoate (n-C14:1); Tyramine; L-Tyrosine; Phosphotyrosine; UDP-N-acetyl-D-glucosamine; UDP-N-acetyl-D-galactosamine; UDPglucose; UDPgalactose; UDP-D-glucuronate; UMP C9H11N2O9P; Uracil; Urea CH4N2O; Uridine; L-Valine; Xanthine; Xanthosine 5'-phosphate; Xanthosine; D-Xylose; L-Xylulose.

Boundary reactions, extracellular space, both ways: Calcium; Chloride; CO2; Co2+; Copper; Fe2+; Iron (Fe3+); D-Glucose; H+; Magnesium; Manganese; Molybdate; Sodium; Ammonium; O2; Phosphate; Sulfate; Tungstate; Zinc.